Leaf67 (apachecolab/GEM-Generation-Pipeline), a genome-scale metabolic model of an organism or community that the file does not name: subsystems with one or two reactions

Tropane, piperidine and pyridine alkaloid biosynthesis
1. AAPSAS, EC 1.2.1.31, 1.4.1.18
   H_2O + H+ + 2,3,4,5-Tetrahydropyridine-2-carboxylate ⇌ L 2 Aminoadipate 6 semialdehyde  (cytosol)
   Genes: none (spontaneous)

Selenoamino acid metabolism
1. Selenate adenylyltransferase, EC 2.7.7.4
   ATP + H+ + Selenate → Adenylylselenate + Diphosphate  (cytosol)
   Genes: WP_056001995.1 or (WP_056001995.1 and WP_056001998.1)
2. Adenylyl-selenate kinase, EC 2.7.1.25
   Adenylylselenate + ATP → 3'-Phosphoadenylylselenate + ADP + H+  (cytosol)
   Genes: WP_056001995.1 and WP_056001998.1

Methane metabolism
1. Aldehyde dehydrogenase  formaldehyde  NAD, EC 1.2.1.46
   Formaldehyde + H_2O + Nicotinamide adenine dinucleotide → Formate + 2 H+ + Nicotinamide adenine dinucleotide - reduced  (cytosol)
   Genes: WP_055994341.1
2. Formaldehyde dehydrogenase, EC 1.1.1.284
   Hydroxymethylglutathione + Nicotinamide adenine dinucleotide ⇌ S-Formylglutathione + H+ + Nicotinamide adenine dinucleotide - reduced  (cytosol)
   Genes: WP_056002666.1

D-alanine metabolism
1. D-Alanine transport via diffusion (extracellular to periplasm)
   D-Alanine [extracellular space] ⇌ D-Alanine [periplasm]

Limonene and pinene degradation
1. 2,3-dehydroadipyl-CoA hydratase, EC 4.2.1.17
   2,3-dehydroadipyl-CoA + H_2O ⇌ (3S)-3-Hydroxyadipyl-CoA  (cytosol)

Tetrahydrobiopterin metabolism
1. GTP cyclohydrolase I, EC 3.5.4.16
   GTP + H_2O → 2-Amino-4-hydroxy-6-(erythro-1,2,3-trihydroxypropyl)dihydropteridine triphosphate + Formate + H+  (cytosol)
   Genes: WP_055997010.1

Nitrogen metabolism
1. Nitrate reductase (Menaquinol-8)
   2 H+ [cytosol] + Menaquinol 8 [cytosol] + Nitrate [cytosol] → H_2O [cytosol] + 2 H+ [extracellular space] + Menaquinone 8 [cytosol] + Nitrite [cytosol]
   Genes: WP_056004278.1
2. Ureidoglycolate hydrolase, EC 3.5.1.116, 3.5.3.19
   H_2O + 2 H+ + (-)-Ureidoglycolate → CO_2 + Glyoxylate + 2 Ammonium  (cytosol)
   Genes: WP_200910819.1

Sphingolipid metabolism
1. Phosphatidate phosphatase (n-C16:0), EC 3.1.3.4
   H_2O + 1,2-dihexadecanoyl-sn-glycerol 3-phosphate → 1,2-Diacyl-sn-glycerol (dihexadecanoyl, n-C16:0) + Phosphate  (cytosol)
   Genes: WP_162235041.1
2. Phosphatidate phosphatase (periplasmic, n-C16:0), EC 3.1.3.4
   H_2O + 1,2-dihexadecanoyl-sn-glycerol 3-phosphate → 1,2-Diacyl-sn-glycerol (dihexadecanoyl, n-C16:0) + Phosphate  (periplasm)

Oxidative phosphorylation
1. Inorganic diphosphatase, EC 3.6.1.1
   H_2O + Diphosphate → H+ + 2 Phosphate  (cytosol)
   Genes: WP_055995774.1 or WP_082449738.1